One subsystem of LF_bin_15_pep (JianfengLiu1/Biohydrogen_GEMs_iMeta), a genome-scale metabolic model of an organism or community that the file does not name: 11 reactions and 13 genes.
The model file names no subsystems; reactions are grouped by the subsystem or pathway that their identifiers have in BiGG, VMH, KEGG or MetaCyc, so a group may be only a fragment of its pathway.

reaction | equation | compartment | EC | gene rule | PMID
Chorismate mutase | Chorismate → Prephenate | cytosol | 5.4.99.5 | LF_bin_15_GM001252 or LF_bin_15_GM001707 | -
Prephenate dehydrogenase | Nicotinamide adenine dinucleotide + Prephenate → 3-(4-Hydroxyphenyl)pyruvate + CO2 + Nicotinamide adenine dinucleotide - reduced | cytosol | 1.3.1.12 | LF_bin_15_GM001706 | -
Tyrosine transaminase | 2-Oxoglutarate + L-Tyrosine ⇌ 3-(4-Hydroxyphenyl)pyruvate + L-Glutamate | cytosol | 2.6.1.1, 2.6.1.5, 2.6.1.57, 2.6.1.9 | LF_bin_15_GM001556 or LF_bin_15_GM001632 or LF_bin_15_GM002113 or LF_bin_15_GM002116 or LF_bin_15_GM002262 | -
Phenylalanine transaminase | 2-Oxoglutarate + L-Phenylalanine ⇌ L-Glutamate + Phenylpyruvate | cytosol | 2.6.1.1, 2.6.1.5, 2.6.1.57, 2.6.1.9 | LF_bin_15_GM001556 or LF_bin_15_GM001632 or LF_bin_15_GM002113 or LF_bin_15_GM002116 or LF_bin_15_GM002262 | -
3-deoxy-D-arabino-heptulosonate 7-phosphate synthetase | D-Erythrose 4-phosphate + H2O + Phosphoenolpyruvate → 2-Dehydro-3-deoxy-D-arabino-heptonate 7-phosphate + Phosphate | cytosol | 2.5.1.54 | LF_bin_15_GM001707 | -
3-dehydroquinate synthase | 2-Dehydro-3-deoxy-D-arabino-heptonate 7-phosphate → 3-Dehydroquinate + Phosphate | cytosol | 4.2.3.4 | - | -
3-dehydroquinate dehydratase, irreversible | 3-Dehydroquinate → 3-Dehydroshikimate + H2O | cytosol | 4.2.1.10 | LF_bin_15_GM001178 or LF_bin_15_GM001354 | -
Shikimate dehydrogenase | 3-Dehydroshikimate + H+ + Nicotinamide adenine dinucleotide phosphate - reduced ⇌ Nicotinamide adenine dinucleotide phosphate + Shikimate | cytosol | 1.1.1.25, 1.1.1.282 | LF_bin_15_GM000164 | -
Shikimate kinase | ATP + Shikimate → ADP + H+ + Shikimate 5-phosphate | cytosol | 2.7.1.71 | - | -
3-phosphoshikimate 1-carboxyvinyltransferase | Phosphoenolpyruvate + Shikimate 5-phosphate ⇌ 5-O-(1-Carboxyvinyl)-3-phosphoshikimate + Phosphate | cytosol | 2.5.1.19 | LF_bin_15_GM001705 | -
Tryptophan synthase (indole) | Indole + L-Serine → H2O + L-Tryptophan | cytosol | 4.2.1.122, 4.2.1.20 | LF_bin_15_GM000706 | -

Genes: LF_bin_15_GM001252, LF_bin_15_GM001707, LF_bin_15_GM001178, LF_bin_15_GM001354, LF_bin_15_GM001556, LF_bin_15_GM001632, LF_bin_15_GM002113, LF_bin_15_GM002116, LF_bin_15_GM002262, LF_bin_15_GM001706, LF_bin_15_GM001705, LF_bin_15_GM000164, LF_bin_15_GM000706

Subsystem: Tyrosine, Tryptophan, and Phenylalanine Metabolism